Cardiolipin Biosynthesis CL(18:0/16:1(9Z)/14:0/16:1(9Z)) (SMP0289564)

Organism: Mus musculus
Category: Metabolite Pathway / Metabolic

Summary:
Cardiolipin (CL) is an important component of the inner mitochondrial membrane where it constitutes about 20% of the total lipid composition. It is essential for the optimal function of numerous enzymes that are involved in mitochondrial energy metabolism (Wikipedia). Cardiolipin biosynthesis occurs mainly in the mitochondria, but there also exists an alternative synthesis route for CDP-diacylglycerol that takes place in the endoplasmic reticulum. This second route may supplement this pathway. All membrane-localized enzymes are coloured dark green in the image. First, dihydroxyacetone phosphate (or glycerone phosphate) from glycolysis is used by the cytosolic enzyme glycerol-3-phosphate dehydrogenase [NAD(+)] to synthesize sn-glycerol 3-phosphate. Second, the mitochondrial outer membrane enzyme glycerol-3-phosphate acyltransferase esterifies an acyl-group to the sn-1 position of sn-glycerol 3-phosphate to form 1-acyl-sn-glycerol 3-phosphate (lysophosphatidic acid or LPA). Third, the enzyme 1-acyl-sn-glycerol-3-phosphate acyltransferase converts LPA into phosphatidic acid (PA or 1,2-diacyl-sn-glycerol 3-phosphate) by esterifying an acyl-group to the sn-2 position of the glycerol backbone. PA is then transferred to the inner mitochondrial membrane to continue cardiolipin synthesis. Fourth, magnesium-dependent phosphatidate cytidylyltransferase catalyzes the conversion of PA into CDP-diacylglycerol. Fifth, CDP-diacylglycerol--glycerol-3-phosphate 3-phosphatidyltransferase synthesizes phosphatidylglycerophosphate (PGP). Sixth, phosphatidylglycerophosphatase and protein-tyrosine phosphatase dephosphorylates PGP to form phosphatidylglycerol (PG). Last, cardiolipin synthase catalyzes the synthesis of cardiolipin by transferring a phosphatidyl group from a second CDP-diacylglycerol to PG. It requires a divalent metal cation cofactor.

References:
PMID 3027100, PMID 3755721, PMID 3015943, PMID 1721057, PMID 16682971, PMID 16141072